One subsystem of Lactobacillus plantarum strain FlyG2.1.8 (Tjmoutinho/Lactobacillus), a genome-scale metabolic model of Lactiplantibacillus plantarum: 22 reactions and 43 genes.
The model file names no subsystems; reactions are grouped by the subsystem or pathway that their identifiers have in BiGG, VMH, KEGG or MetaCyc, so a group may be only a fragment of its pathway.

- ATP + Oxaloacetate -> ADP + CO2 + Phosphoenolpyruvate in the cytosol. ATP:oxaloacetate carboxy-lyase (transphosphorylating;phosphoenolpyruvate-forming) (EC 4.1.1.49), encoded by 1590_._603_._peg_._2567.
- Oxaloacetate + ITP <-> CO2 + Phosphoenolpyruvate + IDP in the cytosol. ITP:oxaloacetate carboxy-lyase (adding ITP; phosphoenolpyruvate-forming) (EC 4.1.1.32), encoded by 1590_._603_._peg_._416.
- ATP + Pyruvate <-> ADP + Phosphoenolpyruvate + H+ in the cytosol. ATP:pyruvate 2-O-phosphotransferase (EC 2.7.1.40), encoded by 1590_._603_._peg_._157.
- 2-Phospho-D-glycerate <-> H2O + Phosphoenolpyruvate in the cytosol. 2-phospho-D-glycerate hydro-lyase (phosphoenolpyruvate-forming) (EC 4.2.1.11), encoded by 1590_._603_._peg_._136 or 1590_._603_._peg_._2036 or 1590_._603_._peg_._469.
- H2O + Salicin-6P -> beta-D-Glucose 6-phosphate + Saligenin in the cytosol. Salicin 6-phosphate glucohydrolase (EC 3.2.1.86), encoded by (1590_._603_._peg_._2273 or 1590_._603_._peg_._2384 or 1590_._603_._peg_._2655 or 1590_._603_._peg_._2668 or 1590_._603_._peg_._2669 or 1590_._603_._peg_._3082 or 1590_._603_._peg_._3083 or 1590_._603_._peg_._3135 or 1590_._603_._peg_._909) or (1590_._603_._peg_._2273 or 1590_._603_._peg_._2384 or 1590_._603_._peg_._2655 or 1590_._603_._peg_._2668 or 1590_._603_._peg_._2669 or 1590_._603_._peg_._3082 or 1590_._603_._peg_._3083 or 1590_._603_._peg_._3135 or 1590_._603_._peg_._909).
- beta-D-Glucose 6-phosphate <-> D-fructose-6-phosphate in the cytosol. beta-D-Glucose 6-phosphate ketol-isomerase (EC 5.3.1.9), encoded by 1590_._603_._peg_._1726.
- ATP + beta-D-Glucose <-> ADP + H+ + beta-D-Glucose 6-phosphate in the cytosol. ATP:beta-D-glucose 6-phosphotransferase (EC 2.7.1.1, 2.7.1.2), encoded by 1590_._603_._peg_._456.
- D-glucose-6-phosphate <-> beta-D-Glucose 6-phosphate in the cytosol. alpha-D-Glucose 6-phosphate ketol-isomerase (EC 5.1.3.15, 5.3.1.9), encoded by 1590_._603_._peg_._1726.
- NAD + Phosphate + Glyceraldehyde3-phosphate <-> NADH + H+ + 1,3-Bisphospho-D-glycerate in the cytosol. D-Glyceraldehyde-3-phosphate:NAD+ oxidoreductase(phosphorylating) (EC 1.2.1.12, 1.2.1.59), encoded by 1590_._603_._peg_._2033.
- ATP + 3-Phosphoglycerate <-> ADP + 1,3-Bisphospho-D-glycerate in the cytosol. ATP:3-phospho-D-glycerate 1-phosphotransferase (EC 2.7.2.3), encoded by 1590_._603_._peg_._2034.
- Oxaloacetate + GTP -> CO2 + GDP + Phosphoenolpyruvate in the cytosol. GTP:oxaloacetate carboxy-lyase (adding GTP;phosphoenolpyruvate-forming) (EC 4.1.1.32), encoded by 1590_._603_._peg_._416.
- NAD + L-Lactate <-> NADH + Pyruvate + H+ in the cytosol. (S)-Lactate:NAD+ oxidoreductase (EC 1.1.1.27), encoded by (1590_._603_._peg_._1244 or 1590_._603_._peg_._1789 or 1590_._603_._peg_._2794 or 1590_._603_._peg_._2795 or 1590_._603_._peg_._782 or 1590_._603_._peg_._829) or (1590_._603_._peg_._1244 or 1590_._603_._peg_._1789 or 1590_._603_._peg_._2794 or 1590_._603_._peg_._2795 or 1590_._603_._peg_._782 or 1590_._603_._peg_._829).
- Pyruvate + TPP + H+ -> CO2 + 2-Hydroxyethyl-ThPP in the cytosol. pyruvate:thiamin diphosphate acetaldehydetransferase (decarboxylating) (EC 1.2.4.1, 2.2.1.6, 4.1.1.1), encoded by 1590_._603_._peg_._719 or (1590_._603_._peg_._574 and 1590_._603_._peg_._575).
- Lipoamide + 2-Hydroxyethyl-ThPP <-> TPP + S-Acetyldihydrolipoamide in the cytosol. 2-(alpha-Hydroxyethyl)thiamine diphosphate:lipoamide (EC 1.2.4.1), encoded by 1590_._603_._peg_._574 and 1590_._603_._peg_._575.
- Acetyl-CoA + Dihydrolipoamide <-> CoA + S-Acetyldihydrolipoamide in the cytosol. acetyl-CoA:enzyme N6-(dihydrolipoyl)lysine S-acetyltransferase (EC 2.3.1.12), encoded by 1590_._603_._peg_._576.
- Glyceraldehyde3-phosphate <-> Glycerone-phosphate in the cytosol. D-glyceraldehyde-3-phosphate aldose-ketose-isomerase (EC 5.3.1.1), encoded by 1590_._603_._peg_._2035.
- H2O + Arbutin-6P -> Quinol + beta-D-Glucose 6-phosphate in the cytosol. Arbutin 6-phosphate glucohydrolase (EC 3.2.1.86), encoded by (1590_._603_._peg_._2273 or 1590_._603_._peg_._2384 or 1590_._603_._peg_._2655 or 1590_._603_._peg_._2668 or 1590_._603_._peg_._2669 or 1590_._603_._peg_._3082 or 1590_._603_._peg_._3083 or 1590_._603_._peg_._3135 or 1590_._603_._peg_._909) or (1590_._603_._peg_._2273 or 1590_._603_._peg_._2384 or 1590_._603_._peg_._2655 or 1590_._603_._peg_._2668 or 1590_._603_._peg_._2669 or 1590_._603_._peg_._3082 or 1590_._603_._peg_._3083 or 1590_._603_._peg_._3135 or 1590_._603_._peg_._909).
- 2-Phospho-D-glycerate <-> 3-Phosphoglycerate in the cytosol. 2-Phospho-D-glycerate 2,3-phosphomutase (EC 5.4.2.1, 5.4.2.11, 5.4.2.12), encoded by 1590_._603_._peg_._1903 or 1590_._603_._peg_._3228.
- NAD + Ethanol <-> NADH + H+ + Acetaldehyde in the cytosol. Ethanol:NAD+ oxidoreductase (EC 1.1.1.1, 1.1.1.71), encoded by (1590_._603_._peg_._1268 or 1590_._603_._peg_._1583 or 1590_._603_._peg_._2345 or 1590_._603_._peg_._2513 or 1590_._603_._peg_._369) or (1590_._603_._peg_._1268 or 1590_._603_._peg_._1583 or 1590_._603_._peg_._2345 or 1590_._603_._peg_._2513 or 1590_._603_._peg_._369).
- H2O + NAD + Acetaldehyde -> NADH + Acetate + 2 H+ in the cytosol. Acetaldehyde:NAD+ oxidoreductase (EC 1.2.1.3, 1.2.1.5), encoded by 1590_._603_._peg_._1521.
- Glucose-1-phosphate <-> D-glucose-6-phosphate in the cytosol. alpha-D-Glucose 1-phosphate 1,6-phosphomutase (EC 5.4.2.2, 5.4.2.5), encoded by 1590_._603_._peg_._2011 or (1590_._603_._peg_._1507 or 1590_._603_._peg_._1534).
- D-Glucose <-> beta-D-Glucose in the cytosol. D-glucose 1-epimerase (EC 5.1.3.3), encoded by 1590_._603_._peg_._2068 or 1590_._603_._peg_._2630.

Genes: 1590_._603_._peg_._2567, 1590_._603_._peg_._574, 1590_._603_._peg_._575, 1590_._603_._peg_._416, 1590_._603_._peg_._157, 1590_._603_._peg_._2273, 1590_._603_._peg_._2384, 1590_._603_._peg_._2655, 1590_._603_._peg_._2668, 1590_._603_._peg_._2669, 1590_._603_._peg_._3082, 1590_._603_._peg_._3083, 1590_._603_._peg_._3135, 1590_._603_._peg_._909, 1590_._603_._peg_._2033, 1590_._603_._peg_._1521, 1590_._603_._peg_._1726, 1590_._603_._peg_._1244, 1590_._603_._peg_._1789, 1590_._603_._peg_._2794, 1590_._603_._peg_._2795, 1590_._603_._peg_._782, 1590_._603_._peg_._829, 1590_._603_._peg_._2035, 1590_._603_._peg_._576, 1590_._603_._peg_._456, 1590_._603_._peg_._2034, 1590_._603_._peg_._1903, 1590_._603_._peg_._3228, 1590_._603_._peg_._1268, 1590_._603_._peg_._1583, 1590_._603_._peg_._2345, 1590_._603_._peg_._2513, 1590_._603_._peg_._369, 1590_._603_._peg_._719, 1590_._603_._peg_._136, 1590_._603_._peg_._2036, 1590_._603_._peg_._469, 1590_._603_._peg_._2011, 1590_._603_._peg_._1507, 1590_._603_._peg_._1534, 1590_._603_._peg_._2068, 1590_._603_._peg_._2630

Subsystem: Glycolysis / Gluconeogenesis